tetracenomycin C biosynthesis in an organism or community that the file does not name
Subsystem of GCF_000154205.1_ASM15420v1_genomic (zimmmermann-kogadeeva-group/GEMsembler), a genome-scale metabolic model of an organism or community that the file does not name. It holds 3 reactions and 5 genes.

1. malonyl-CoA carboxy-lyase (acetyl-CoA-forming), EC 4.1.1.9
   H+ + Malonyl-CoA => CO2 + Acetyl-CoA  (cytosol)
   Genes: NZ_DS362239.1_74925_76187

2. Methylmalonyl-CoA carboxy-lyase, EC 4.1.1.9
   Methylmalonyl-CoA => CO2 + Propionyl-CoA  (cytosol)
   Genes: NZ_DS362239.1_74925_76187

3. methylmalonyl-CoA carboxy-lyase, EC 7.2.4.3, 4.1.1.41
   H+ + L-methylmalonyl-CoA => CO2 + Propionyl-CoA  (cytosol)
   Genes: NZ_DS362239.1_74925_76187 and (NZ_DS362240.1_101025_102200 or NZ_DS362241.1_127394_128461) and (NZ_DS362241.1_124384_125934 or NZ_DS362246.1_227735_226218)

Genes: NZ_DS362239.1_74925_76187, NZ_DS362240.1_101025_102200, NZ_DS362241.1_127394_128461, NZ_DS362241.1_124384_125934, NZ_DS362246.1_227735_226218